SRR9206026.asm1 (Gibbons-Lab/2021_microbiome_course_data): Purine metabolism
Organism: an organism or community that the file does not name
11 reactions and 7 genes.
The model file names no subsystems; reactions are grouped by the subsystem or pathway that their identifiers have in BiGG, VMH, KEGG or MetaCyc, so a group may be only a fragment of its pathway.

1. DGTP:pyruvate 2-O-phosphotransferase, cytosol, EC 2.7.1.40
   DGDP + H+ + Phosphoenolpyruvate => DGTP + Pyruvate  (cytosol)
   Genes: k141_78_75

2. ANTDR
   ATP + Reduced FMN => DATP + FMN C17H19N4O9P + H2O  (cytosol)
   Genes: k141_16_238

3. AP3S
   ADP + ATP + 4 H+ => P1,P3-Bis(5-adenosyl) triphosphate + Diphosphate  (cytosol)
   Genes: k141_23_53

4. TPHAP
   H2O + P1,P3-Bis(5-adenosyl) triphosphate => ADP + AMP + 5 H+  (cytosol)

5. ATAH_1
   Allantoate + H2O <=> (-)-Ureidoglycolate + Urea  (cytosol)

6. Deoxyguanosine kinase, EC 2.7.1.113, 2.7.1.145, 2.7.1.74
   ATP + Deoxyguanosine => ADP + DGMP + H+  (cytosol)
   Genes: k141_18_38

7. GDPDPKE
   ATP + GTP + 6 H+ => AMP + PppGpp  (cytosol)
   Genes: k141_97_222

8. PPGPPDPE
   H2O + PppGpp => GTP + 7 H+ + Diphosphate  (cytosol)
   Genes: k141_97_222

9. Nucleoside diphosphate kinase  ATPIDP, EC 2.7.4.6
   ATP + IDP <=> ADP + ITP  (cytosol)
   Genes: k141_118_48 or k141_45_202

10. RNTR2_2
   Reduced FMN + GTP => DGTP + FMN C17H19N4O9P + H2O  (cytosol)
   Genes: k141_16_238

11. DATP:pyruvate O2-phosphotransferase Purine metabolism EC:2.7.1.40
   DADP + H+ + Phosphoenolpyruvate => DATP + Pyruvate  (cytosol)
   Genes: k141_78_75

Genes: k141_78_75, k141_16_238, k141_23_53, k141_18_38, k141_97_222, k141_118_48, k141_45_202